One subsystem of 158 (SBRG/bigg_models), a genome-scale metabolic model of an organism or community that the file does not name: 224 reactions and 22 genes (part 2 of 2).

reaction | equation | compartment | EC | gene rule | PMID
Acyl-(acyl carrier protein):phosphate acyltransferase (C16:1) | cis-hexadec-9-enoyl-[acyl-carrier protein] (n-C16:1) + Phosphate + H+ → acyl carrier protein + Hexadecanoyl-phosphate (n-C16:1) | cytosol | - | S1178 and S1174 | -
Acylphosphatase (C16:1) | H2O + Hexadecanoyl-phosphate (n-C16:1) → Phosphate + 2 H+ + Hexadecenoate (n-C16:1) | cytosol | - | S1036 | -
2-acyl-glycerophospho-ethanolamine acyltransferase (n-C16:1) | ATP + Hexadecenoate (n-C16:1) + 2-Acyl-sn-glycero-3-phosphoethanolamine (n-C16:1) → AMP + Diphosphate + phosphatidylethanolamine (dihexadec-9enoyl, n-C16:1) | cytosol | - | S3044 | -
2-acyl-glycerophospho-glycerol acyltransferase (n-C16:1) | Hexadecenoate (n-C16:1) + 2-Acyl-sn-glycero-3-phosphoglycerol (n-C16:1) + ATP → Phosphatidylglycerol (dihexadec-9-enoyl, n-C16:1) + Diphosphate + AMP | cytosol | - | S3044 | -
Acyl-(acyl carrier protein):phosphate acyltransferase (C18:0) | Phosphate + Octadecanoyl-ACP (n-C18:0ACP) + H+ → acyl carrier protein + Octadecanoyl-phosphate (n-C18:0) | cytosol | - | S1178 and S1174 | -
Acylphosphatase (C18:0) | Octadecanoyl-phosphate (n-C18:0) + H2O → Phosphate + octadecanoate (n-C18:0) + 2 H+ | cytosol | - | S1036 | -
2-acyl-glycerophospho-ethanolamine acyltransferase (n-C18:0) | ATP + 2-Acyl-sn-glycero-3-phosphoethanolamine (n-C18:0) + octadecanoate (n-C18:0) → AMP + Diphosphate + phosphatidylethanolamine (dioctadecanoyl, n-C18:0) | cytosol | 2.3.1.40 | S3044 | -
2-acyl-glycerophospho-glycerol acyltransferase (n-C18:0) | octadecanoate (n-C18:0) + 2-Acyl-sn-glycero-3-phosphoglycerol (n-C18:0) + ATP → Phosphatidylglycerol (dioctadecanoyl, n-C18:0) + AMP + Diphosphate | cytosol | - | S3044 | -
Acyl-(acyl carrier protein):phosphate acyltransferase (C18:1) | Phosphate + cis-octadec-11-enoyl-[acyl-carrier protein] (n-C18:1) + H+ → acyl carrier protein + Octadecanoyl-phosphate (n-C18:1) | cytosol | - | S1178 and S1174 | -
Acylphosphatase (C18:1) | H2O + Octadecanoyl-phosphate (n-C18:1) → Phosphate + octadecenoate (n-C18:1) + 2 H+ | cytosol | - | S1036 | -
2-acyl-glycerophospho-ethanolamine acyltransferase (n-C18:1) | ATP + octadecenoate (n-C18:1) + 2-Acyl-sn-glycero-3-phosphoethanolamine (n-C18:1) → Diphosphate + AMP + phosphatidylethanolamine (dioctadec-11-enoyl, n-C18:1) | cytosol | - | S3044 | -
2-acyl-glycerophospho-glycerol acyltransferase (n-C18:1) | ATP + octadecenoate (n-C18:1) + 2-Acyl-sn-glycero-3-phosphoglycerol (n-C18:1) → Phosphatidylglycerol (dioctadec-11-enoyl, n-C18:1) + Diphosphate + AMP | cytosol | - | S3044 | -
Glycerophosphodiester phosphodiesterase (Glycerophosphocholine) | H2O + sn-Glycero-3-phosphocholine → Glycerol 3-phosphate + H+ + Choline | cytosol | 3.1.4.2, 3.1.4.46 | S4296 | -
Glycerophosphodiester phosphodiesterase (Glycerophosphocholine) | sn-Glycero-3-phosphocholine + H2O → H+ + Choline + Glycerol 3-phosphate | periplasm | 3.1.4.2, 3.1.4.46 | S2454 | -
Glycerophosphodiester phosphodiesterase (Glycerophosphoethanolamine) | sn-Glycero-3-phosphoethanolamine + H2O → Ethanolamine + H+ + Glycerol 3-phosphate | periplasm | 3.1.4.2, 3.1.4.46 | S2454 | -
Glycerophosphodiester phosphodiesterase (Glycerophosphoserine) | H2O + Glycerophosphoserine → Glycerol 3-phosphate + L-Serine + H+ | cytosol | 3.1.4.46 | S4296 | -
Glycerophosphodiester phosphodiesterase (Glycerophosphoserine) | Glycerophosphoserine + H2O → H+ + L-Serine + Glycerol 3-phosphate | periplasm | 3.1.4.46 | S2454 | -
Glycerophosphodiester phosphodiesterase (Glycerophosphoglycerol) | H2O + Glycerophosphoglycerol → H+ + Glycerol + Glycerol 3-phosphate | periplasm | 3.1.4.46 | S2454 | -
Cardiolipin synthase (periplasmic, n-C12:0) | 2 Phosphatidylglycerol (didodecanoyl, n-C12:0) ⇌ cardiolipin (tetradodecanoyl, n-C12:0) + Glycerol | periplasm | - | S0780 or S1336 | -
Cardiolipin hydrolase (periplasm, n-C12:0) | H2O + cardiolipin (tetradodecanoyl, n-C12:0) → H+ + Phosphatidylglycerol (didodecanoyl, n-C12:0) + 1,2-didodecanoyl-sn-glycerol 3-phosphate | periplasm | - | - | -
Phosphatidate phosphatase (periplasmic, n-C12:0) | H2O + 1,2-didodecanoyl-sn-glycerol 3-phosphate → 1,2-Diacyl-sn-glycerol (didodecanoyl, n-C12:0) + Phosphate | periplasm | - | S1365 | -
Phospholipase A1 (phosphatidate, n-C12:0) (periplasm) | H2O + 1,2-didodecanoyl-sn-glycerol 3-phosphate → 2-dodecanoyl-sn-glycerol 3-phosphate + Dodecanoate (n-C12:0) | periplasm | 3.1.1.32 | S3856 | -
Phospholipase A2 (phosphatidate, n-C12:0) (periplasm) | H2O + 1,2-didodecanoyl-sn-glycerol 3-phosphate → H+ + Dodecanoate (n-C12:0) + 1-dodecanoyl-sn-glycerol 3-phosphate | periplasm | 3.1.1.4 | S3856 | -
Phospholipase A1 (phosphatidylglycerol, n-C12:0) (periplasm) | Phosphatidylglycerol (didodecanoyl, n-C12:0) + H2O → H+ + 2-Acyl-sn-glycero-3-phosphoglycerol (n-C12:0) + Dodecanoate (n-C12:0) | periplasm | - | S3856 | -
Phospholipase A2 (phosphatidylglycerol, n-C12:0) (periplasm) | Phosphatidylglycerol (didodecanoyl, n-C12:0) + H2O → H+ + 1-Acyl-sn-glycero-3-phosphoglycerol (n-C12:0) + Dodecanoate (n-C12:0) | periplasm | - | S3856 | -
Cardiolipin synthase (periplasmic, n-C14:0) | 2 Phosphatidylglycerol (ditetradecanoyl, n-C14:0) ⇌ cardiolipin (tetratetradecanoyl, n-C14:0) + Glycerol | periplasm | - | S1336 or S0780 | -
Cardiolipin hydrolase (periplasm, n-C14:0) | cardiolipin (tetratetradecanoyl, n-C14:0) + H2O → H+ + Phosphatidylglycerol (ditetradecanoyl, n-C14:0) + 1,2-ditetradecanoyl-sn-glycerol 3-phosphate | periplasm | - | - | -
Phosphatidate phosphatase (periplasmic, n-C14:0) | H2O + 1,2-ditetradecanoyl-sn-glycerol 3-phosphate → 1,2-Diacyl-sn-glycerol (ditetradecanoyl, n-C14:0) + Phosphate | periplasm | - | S1365 | -
Phospholipase A1 (phosphatidate, n-C14:0) (periplasm) | 1,2-ditetradecanoyl-sn-glycerol 3-phosphate + H2O → tetradecanoate (n-C14:0) + 2-tetradecanoyl-sn-glycerol 3-phosphate | periplasm | 3.1.1.32 | S3856 | -
Phospholipase A2 (phosphatidate, n-C14:0) (periplasm) | H2O + 1,2-ditetradecanoyl-sn-glycerol 3-phosphate → H+ + tetradecanoate (n-C14:0) + 1-tetradecanoyl-sn-glycerol 3-phosphate | periplasm | 3.1.1.4 | S3856 | -
Phospholipase A1 (phosphatidylglycerol, n-C14:0) (periplasm) | Phosphatidylglycerol (ditetradecanoyl, n-C14:0) + H2O → H+ + 2-Acyl-sn-glycero-3-phosphoglycerol (n-C14:0) + tetradecanoate (n-C14:0) | periplasm | - | S3856 | -
Phospholipase A2 (phosphatidylglycerol, n-C14:0) (periplasm) | Phosphatidylglycerol (ditetradecanoyl, n-C14:0) + H2O → H+ + 1-Acyl-sn-glycero-3-phosphoglycerol (n-C14:0) + tetradecanoate (n-C14:0) | periplasm | - | S3856 | -
Cardiolipin synthase (periplasmic, n-C14:1) | 2 Phosphatidylglycerol (ditetradec-7-enoyl, n-C14:1) ⇌ cardiolipin (tetratetradec-7-enoyl, n-C14:1) + Glycerol | periplasm | - | S0780 or S1336 | -
Cardiolipin hydrolase (periplasm, n-C14:1) | cardiolipin (tetratetradec-7-enoyl, n-C14:1) + H2O → Phosphatidylglycerol (ditetradec-7-enoyl, n-C14:1) + H+ + 1,2-ditetradec-7-enoyl-sn-glycerol 3-phosphate | periplasm | - | - | -
Phosphatidate phosphatase (periplasmic, n-C14:1) | H2O + 1,2-ditetradec-7-enoyl-sn-glycerol 3-phosphate → 1,2-Diacyl-sn-glycerol (ditetradec-7-enoyl, n-C14:1) + Phosphate | periplasm | - | S1365 | -
Phospholipase A1 (phosphatidate, n-C14:1) (periplasm) | H2O + 1,2-ditetradec-7-enoyl-sn-glycerol 3-phosphate → tetradecenoate (n-C14:1) + 2-tetradec-7-enoyl-sn-glycerol 3-phosphate | periplasm | 3.1.1.32 | S3856 | -
Phospholipase A2 (phosphatidate, n-C14:1) (periplasm) | 1,2-ditetradec-7-enoyl-sn-glycerol 3-phosphate + H2O → 1-tetradec-7-enoyl-sn-glycerol 3-phosphate + H+ + tetradecenoate (n-C14:1) | periplasm | 3.1.1.4 | S3856 | -
Phospholipase A1 (phosphatidylglycerol, n-C14:1) (periplasm) | H2O + Phosphatidylglycerol (ditetradec-7-enoyl, n-C14:1) → H+ + 2-Acyl-sn-glycero-3-phosphoglycerol (n-C14:1) + tetradecenoate (n-C14:1) | periplasm | - | S3856 | -
Phospholipase A2 (phosphatidylglycerol, n-C14:1) (periplasm) | H2O + Phosphatidylglycerol (ditetradec-7-enoyl, n-C14:1) → H+ + 1-Acyl-sn-glycero-3-phosphoglycerol (n-C14:1) + tetradecenoate (n-C14:1) | periplasm | - | S3856 | -
Cardiolipin synthase (periplasmic, n-C16:0) | 2 Phosphatidylglycerol (dihexadecanoyl, n-C16:0) ⇌ cardiolipin (tetrahexadecanoyl, n-C16:0) + Glycerol | periplasm | - | S0780 or S1336 | -
Cardiolipin hydrolase (periplasm, n-C16:0) | H2O + cardiolipin (tetrahexadecanoyl, n-C16:0) → H+ + Phosphatidylglycerol (dihexadecanoyl, n-C16:0) + 1,2-dihexadecanoyl-sn-glycerol 3-phosphate | periplasm | - | - | -
Phosphatidate phosphatase (periplasmic, n-C16:0) | 1,2-dihexadecanoyl-sn-glycerol 3-phosphate + H2O → 1,2-Diacyl-sn-glycerol (dihexadecanoyl, n-C16:0) + Phosphate | periplasm | 3.1.3.4 | S1365 | -
Phospholipase A1 (phosphatidate, n-C16:0) (periplasm) | H2O + 1,2-dihexadecanoyl-sn-glycerol 3-phosphate → 2-hexadecanoyl-sn-glycerol 3-phosphate + Hexadecanoate (n-C16:0) | periplasm | 3.1.1.32 | S3856 | -
Phospholipase A2 (phosphatidate, n-C16:0) (periplasm) | 1,2-dihexadecanoyl-sn-glycerol 3-phosphate + H2O → H+ + 1-hexadecanoyl-sn-glycerol 3-phosphate + Hexadecanoate (n-C16:0) | periplasm | 3.1.1.4 | S3856 | -
Phospholipase A1 (phosphatidylglycerol, n-C16:0) (periplasm) | Phosphatidylglycerol (dihexadecanoyl, n-C16:0) + H2O → H+ + Hexadecanoate (n-C16:0) + 2-Acyl-sn-glycero-3-phosphoglycerol (n-C16:0) | periplasm | - | S3856 | -
Phospholipase A2 (phosphatidylglycerol, n-C16:0) (periplasm) | Phosphatidylglycerol (dihexadecanoyl, n-C16:0) + H2O → H+ + Hexadecanoate (n-C16:0) + 1-Acyl-sn-glycero-3-phosphoglycerol (n-C16:0) | periplasm | - | S3856 | -
Cardiolipin synthase (periplasmic, n-C16:1) | 2 Phosphatidylglycerol (dihexadec-9-enoyl, n-C16:1) ⇌ cardiolipin (tetrahexadec-9-enoyl, n-C16:1) + Glycerol | periplasm | - | S1336 or S0780 | -
Cardiolipin hydrolase (periplasm, n-C16:1) | H2O + cardiolipin (tetrahexadec-9-enoyl, n-C16:1) → H+ + Phosphatidylglycerol (dihexadec-9-enoyl, n-C16:1) + 1,2-dihexadec-9-enoyl-sn-glycerol 3-phosphate | periplasm | - | - | -
Phosphatidate phosphatase (periplasmic, n-C16:1) | H2O + 1,2-dihexadec-9-enoyl-sn-glycerol 3-phosphate → 1,2-Diacyl-sn-glycerol (dihexadec-9-enoyl, n-C16:1) + Phosphate | periplasm | - | S1365 | -
Phospholipase A1 (phosphatidate, n-C16:1) (periplasm) | 1,2-dihexadec-9-enoyl-sn-glycerol 3-phosphate + H2O → 2-hexadec-9-enoyl-sn-glycerol 3-phosphate + Hexadecenoate (n-C16:1) | periplasm | - | S3856 | -
Phospholipase A2 (phosphatidate, n-C16:1) (periplasm) | H2O + 1,2-dihexadec-9-enoyl-sn-glycerol 3-phosphate → H+ + 1-hexadec-9-enoyl-sn-glycerol 3-phosphate + Hexadecenoate (n-C16:1) | periplasm | - | S3856 | -
Phospholipase A1 (phosphatidylglycerol, n-C16:1) (periplasm) | H2O + Phosphatidylglycerol (dihexadec-9-enoyl, n-C16:1) → H+ + Hexadecenoate (n-C16:1) + 2-Acyl-sn-glycero-3-phosphoglycerol (n-C16:1) | periplasm | - | S3856 | -
Phospholipase A2 (phosphatidylglycerol, n-C16:1) (periplasm) | H2O + Phosphatidylglycerol (dihexadec-9-enoyl, n-C16:1) → H+ + 1-Acyl-sn-glycero-3-phosphoglycerol (n-C16:1) + Hexadecenoate (n-C16:1) | periplasm | - | S3856 | -
Cardiolipin synthase (periplasmic, n-C18:0) | 2 Phosphatidylglycerol (dioctadecanoyl, n-C18:0) ⇌ cardiolipin (tetraoctadecanoyl, n-C18:0) + Glycerol | periplasm | - | S0780 or S1336 | -
Cardiolipin hydrolase (periplasm, n-C18:0) | H2O + cardiolipin (tetraoctadecanoyl, n-C18:0) → H+ + Phosphatidylglycerol (dioctadecanoyl, n-C18:0) + 1,2-dioctadecanoyl-sn-glycerol 3-phosphate | periplasm | - | - | -
Phosphatidate phosphatase (periplasmic, n-C18:0) | 1,2-dioctadecanoyl-sn-glycerol 3-phosphate + H2O → 1,2-Diacyl-sn-glycerol (dioctadecanoyl, n-C18:0) + Phosphate | periplasm | - | S1365 | -
Phospholipase A1 (phosphatidate, n-C18:0) (periplasm) | H2O + 1,2-dioctadecanoyl-sn-glycerol 3-phosphate → octadecanoate (n-C18:0) + 2-octadecanoyl-sn-glycerol 3-phosphate | periplasm | 3.1.1.32 | S3856 | -
Phospholipase A2 (phosphatidate, n-C18:0) (periplasm) | 1,2-dioctadecanoyl-sn-glycerol 3-phosphate + H2O → H+ + octadecanoate (n-C18:0) + 1-octadecanoyl-sn-glycerol 3-phosphate | periplasm | 3.1.1.4 | S3856 | -
Phospholipase A1 (phosphatidylglycerol, n-C18:0) (periplasm) | H2O + Phosphatidylglycerol (dioctadecanoyl, n-C18:0) → H+ + 2-Acyl-sn-glycero-3-phosphoglycerol (n-C18:0) + octadecanoate (n-C18:0) | periplasm | - | S3856 | -
Phospholipase A2 (phosphatidylglycerol, n-C18:0) (periplasm) | H2O + Phosphatidylglycerol (dioctadecanoyl, n-C18:0) → H+ + 1-Acyl-sn-glycero-3-phosphoglycerol (n-C18:0) + octadecanoate (n-C18:0) | periplasm | - | S3856 | -
Cardiolipin synthase (periplasmic, n-C18:1) | 2 Phosphatidylglycerol (dioctadec-11-enoyl, n-C18:1) ⇌ cardiolipin (tetraoctadec-11-enoyl, n-C18:1) + Glycerol | periplasm | - | S0780 or S1336 | -
Cardiolipin hydrolase (periplasm, n-C18:1) | cardiolipin (tetraoctadec-11-enoyl, n-C18:1) + H2O → H+ + 1,2-dioctadec-11-enoyl-sn-glycerol 3-phosphate + Phosphatidylglycerol (dioctadec-11-enoyl, n-C18:1) | periplasm | - | - | -
Phosphatidate phosphatase (periplasmic, n-C18:1) | 1,2-dioctadec-11-enoyl-sn-glycerol 3-phosphate + H2O → 1,2-Diacyl-sn-glycerol (dioctadec-11-enoyl, n-C18:1) + Phosphate | periplasm | - | S1365 | -
Phospholipase A1 (phosphatidate, n-C18:1) (periplasm) | H2O + 1,2-dioctadec-11-enoyl-sn-glycerol 3-phosphate → 2-octadec-11-enoyl-sn-glycerol 3-phosphate + octadecenoate (n-C18:1) | periplasm | - | S3856 | -
Phospholipase A2 (phosphatidate, n-C18:1) (periplasm) | H2O + 1,2-dioctadec-11-enoyl-sn-glycerol 3-phosphate → H+ + octadecenoate (n-C18:1) + 1-octadec-11-enoyl-sn-glycerol 3-phosphate | periplasm | - | S3856 | -
Phospholipase A1 (phosphatidylglycerol, n-C18:1) (periplasm) | H2O + Phosphatidylglycerol (dioctadec-11-enoyl, n-C18:1) → octadecenoate (n-C18:1) + H+ + 2-Acyl-sn-glycero-3-phosphoglycerol (n-C18:1) | periplasm | - | S3856 | -
Phospholipase A2 (phosphatidylglycerol, n-C18:1) (periplasm) | H2O + Phosphatidylglycerol (dioctadec-11-enoyl, n-C18:1) → 1-Acyl-sn-glycero-3-phosphoglycerol (n-C18:1) + H+ + octadecenoate (n-C18:1) | periplasm | - | S3856 | -
Glycerophosphodiester phosphodiesterase (Glycerophosphoinositol) | H2O + sn-Glycero-3-phospho-1-inositol → Glycerol 3-phosphate + myo-Inositol + H+ | cytosol | 3.1.4.44 | S4296 | -
Glycerophosphodiester phosphodiesterase (Glycerophosphoinositol) | sn-Glycero-3-phospho-1-inositol + H2O → H+ + Glycerol 3-phosphate + myo-Inositol | periplasm | 3.1.4.44 | S2454 | -
Lysophospholipase L2 (2-acylglycerophosphotidate, n-C12:0) | H2O + 2-dodecanoyl-sn-glycerol 3-phosphate → Glycerol 3-phosphate + Dodecanoate (n-C12:0) + 2 H+ | cytosol | 3.1.1.5 | S3852 | -
Lysophospholipase L2 (2-acylglycerophosphotidate, n-C14:0) | H2O + 2-tetradecanoyl-sn-glycerol 3-phosphate → Glycerol 3-phosphate + 2 H+ + tetradecanoate (n-C14:0) | cytosol | 3.1.1.5 | S3852 | -
Lysophospholipase L2 (2-acylglycerophosphotidate, n-C14:1) | 2-tetradec-7-enoyl-sn-glycerol 3-phosphate + H2O → Glycerol 3-phosphate + tetradecenoate (n-C14:1) + 2 H+ | cytosol | 3.1.1.5 | S3852 | -
Lysophospholipase L2 (2-acylglycerophosphotidate, n-C16:0) | 2-hexadecanoyl-sn-glycerol 3-phosphate + H2O → Glycerol 3-phosphate + Hexadecanoate (n-C16:0) + 2 H+ | cytosol | 3.1.1.5 | S3852 | -
Lysophospholipase L2 (2-acylglycerophosphotidate, n-C16:1) | 2-hexadec-9-enoyl-sn-glycerol 3-phosphate + H2O → Glycerol 3-phosphate + Hexadecenoate (n-C16:1) + 2 H+ | cytosol | - | S3852 | -
Lysophospholipase L2 (2-acylglycerophosphotidate, n-C18:0) | H2O + 2-octadecanoyl-sn-glycerol 3-phosphate → Glycerol 3-phosphate + 2 H+ + octadecanoate (n-C18:0) | cytosol | 3.1.1.5 | S3852 | -
Lysophospholipase L2 (2-acylglycerophosphotidate, n-C18:1) | H2O + 2-octadec-11-enoyl-sn-glycerol 3-phosphate → Glycerol 3-phosphate + octadecenoate (n-C18:1) + 2 H+ | cytosol | - | S3852 | -
Lysophospholipase L2 (2-acylglycerophosphoethanolamine, n-C12:0) | H2O + 2-Acyl-sn-glycero-3-phosphoethanolamine (n-C12:0) → Dodecanoate (n-C12:0) + H+ + sn-Glycero-3-phosphoethanolamine | cytosol | - | S3852 | -
Lysophospholipase L2 (2-acylglycerophosphoethanolamine, n-C14:0) | 2-Acyl-sn-glycero-3-phosphoethanolamine (n-C14:0) + H2O → tetradecanoate (n-C14:0) + H+ + sn-Glycero-3-phosphoethanolamine | cytosol | - | S3852 | -
Lysophospholipase L2 (2-acylglycerophosphoethanolamine, n-C14:1) | 2-Acyl-sn-glycero-3-phosphoethanolamine (n-C14:1) + H2O → sn-Glycero-3-phosphoethanolamine + tetradecenoate (n-C14:1) + H+ | cytosol | - | S3852 | -
Lysophospholipase L2 (2-acylglycerophosphoethanolamine, n-C16:0) | 2-Acyl-sn-glycero-3-phosphoethanolamine (n-C16:0) + H2O → H+ + sn-Glycero-3-phosphoethanolamine + Hexadecanoate (n-C16:0) | cytosol | 3.1.1.5 | S3852 | -
Lysophospholipase L2 (2-acylglycerophosphoethanolamine, n-C16:1) | H2O + 2-Acyl-sn-glycero-3-phosphoethanolamine (n-C16:1) → H+ + Hexadecenoate (n-C16:1) + sn-Glycero-3-phosphoethanolamine | cytosol | - | S3852 | -
Lysophospholipase L2 (2-acylglycerophosphoethanolamine, n-C18:0) | H2O + 2-Acyl-sn-glycero-3-phosphoethanolamine (n-C18:0) → sn-Glycero-3-phosphoethanolamine + H+ + octadecanoate (n-C18:0) | cytosol | 3.1.1.5 | S3852 | -
Lysophospholipase L2 (2-acylglycerophosphoethanolamine, n-C18:1) | H2O + 2-Acyl-sn-glycero-3-phosphoethanolamine (n-C18:1) → octadecenoate (n-C18:1) + sn-Glycero-3-phosphoethanolamine + H+ | cytosol | - | S3852 | -
Lysophospholipase L2 (2-acylglycerophosphoglycerol, n-C12:0) | H2O + 2-Acyl-sn-glycero-3-phosphoglycerol (n-C12:0) → Dodecanoate (n-C12:0) + H+ + Glycerophosphoglycerol | cytosol | - | S3852 | -
Lysophospholipase L2 (2-acylglycerophosphoglycerol, n-C14:0) | 2-Acyl-sn-glycero-3-phosphoglycerol (n-C14:0) + H2O → tetradecanoate (n-C14:0) + Glycerophosphoglycerol + H+ | cytosol | - | S3852 | -
Lysophospholipase L2 (2-acylglycerophosphoglycerol, n-C14:1) | 2-Acyl-sn-glycero-3-phosphoglycerol (n-C14:1) + H2O → tetradecenoate (n-C14:1) + Glycerophosphoglycerol + H+ | cytosol | - | S3852 | -
Lysophospholipase L2 (2-acylglycerophosphoglycerol, n-C16:0) | 2-Acyl-sn-glycero-3-phosphoglycerol (n-C16:0) + H2O → H+ + Glycerophosphoglycerol + Hexadecanoate (n-C16:0) | cytosol | - | S3852 | -
Lysophospholipase L2 (2-acylglycerophosphoglycerol, n-C16:1) | H2O + 2-Acyl-sn-glycero-3-phosphoglycerol (n-C16:1) → Hexadecenoate (n-C16:1) + Glycerophosphoglycerol + H+ | cytosol | - | S3852 | -
Lysophospholipase L2 (2-acylglycerophosphoglycerol, n-C18:0) | 2-Acyl-sn-glycero-3-phosphoglycerol (n-C18:0) + H2O → octadecanoate (n-C18:0) + H+ + Glycerophosphoglycerol | cytosol | - | S3852 | -
Lysophospholipase L2 (2-acylglycerophosphoglycerol, n-C18:1) | H2O + 2-Acyl-sn-glycero-3-phosphoglycerol (n-C18:1) → octadecenoate (n-C18:1) + Glycerophosphoglycerol + H+ | cytosol | - | S3852 | -
Phosphatidylglycerol phosphate phosphatase (periplasm, n-C16:1) | H2O + Phosphatidylglycerophosphate (dihexadec-9-enoyl, n-C16:1) → Phosphate + Phosphatidylglycerol (dihexadec-9-enoyl, n-C16:1) | periplasm | 3.1.3.27 | S0363 or S1365 | -
Phosphatidylglycerol phosphate phosphatase (periplasm, n-C14:0) | H2O + Phosphatidylglycerophosphate (didodecanoyl, n-C12:0) → Phosphatidylglycerol (didodecanoyl, n-C12:0) + Phosphate | periplasm | 3.1.3.27 | S0363 or S1365 | -
Phosphatidylglycerol phosphate phosphatase (periplasm, n-C14:0) | H2O + Phosphatidylglycerophosphate (ditetradecanoyl, n-C14:0) → Phosphatidylglycerol (ditetradecanoyl, n-C14:0) + Phosphate | periplasm | - | S0363 or S1365 | -
Phosphatidylglycerol phosphate phosphatase (periplasm, n-C14:1) | H2O + Phosphatidylglycerophosphate (ditetradec-7-enoyl, n-C14:1) → Phosphate + Phosphatidylglycerol (ditetradec-7-enoyl, n-C14:1) | periplasm | - | S0363 or S1365 | -
Phosphatidylglycerol phosphate phosphatase (periplasm, n-C16:0) | H2O + Phosphatidylglycerophosphate (dihexadecanoyl, n-C16:0) → Phosphatidylglycerol (dihexadecanoyl, n-C16:0) + Phosphate | periplasm | 3.1.3.27 | S0363 or S1365 | -
Phosphatidylglycerol phosphate phosphatase (periplasm, n-C18:0) | H2O + Phosphatidylglycerophosphate (dioctadecanoyl, n-C18:0) → Phosphate + Phosphatidylglycerol (dioctadecanoyl, n-C18:0) | periplasm | 3.1.3.27 | S0363 or S1365 | -
Phosphatidylglycerol phosphate phosphatase (periplasm, n-C18:1) | H2O + Phosphatidylglycerophosphate (dioctadec-11-enoyl, n-C18:1) → Phosphatidylglycerol (dioctadec-11-enoyl, n-C18:1) + Phosphate | periplasm | 3.1.3.27 | S0363 or S1365 | -
Phospholipase A1 (phosphatidylethanolamine, n-C12:0) (periplasm) | phosphatidylethanolamine (didodecanoyl, n-C12:0) + H2O → H+ + 2-Acyl-sn-glycero-3-phosphoethanolamine (n-C12:0) + Dodecanoate (n-C12:0) | periplasm | - | S3856 | -
Phospholipase A1 (phosphatidylethanolamine, n-C14:0) (periplasm) | phosphatidylethanolamine (ditetradecanoyl, n-C14:0) + H2O → H+ + tetradecanoate (n-C14:0) + 2-Acyl-sn-glycero-3-phosphoethanolamine (n-C14:0) | periplasm | - | S3856 | -
Phospholipase A1 (phosphatidylethanolamine, n-C14:1) (periplasm) | H2O + phosphatidylethanolamine (ditetradec-7-enoyl, n-C14:1) → H+ + 2-Acyl-sn-glycero-3-phosphoethanolamine (n-C14:1) + tetradecenoate (n-C14:1) | periplasm | - | S3856 | -
Phospholipase A1 (phosphatidylethanolamine, n-C16:0) (periplasm) | phosphatidylethanolamine (dihexadecanoyl, n-C16:0) + H2O → H+ + Hexadecanoate (n-C16:0) + 2-Acyl-sn-glycero-3-phosphoethanolamine (n-C16:0) | periplasm | 3.1.1.32 | S3856 | -
Phospholipase A1 (phosphatidylethanolamine, n-C16:1) (periplasm) | H2O + phosphatidylethanolamine (dihexadec-9enoyl, n-C16:1) → H+ + 2-Acyl-sn-glycero-3-phosphoethanolamine (n-C16:1) + Hexadecenoate (n-C16:1) | periplasm | - | S3856 | -
Phospholipase A1 (phosphatidylethanolamine, n-C18:0) (periplasm) | phosphatidylethanolamine (dioctadecanoyl, n-C18:0) + H2O → H+ + 2-Acyl-sn-glycero-3-phosphoethanolamine (n-C18:0) + octadecanoate (n-C18:0) | periplasm | 3.1.1.32 | S3856 | -
Phospholipase A1 (phosphatidylethanolamine, n-C18:1) (periplasm) | phosphatidylethanolamine (dioctadec-11-enoyl, n-C18:1) + H2O → octadecenoate (n-C18:1) + H+ + 2-Acyl-sn-glycero-3-phosphoethanolamine (n-C18:1) | periplasm | - | S3856 | -
Phospholipase A2 (phosphatidylethanolamine, n-C12:0) (periplasm) | phosphatidylethanolamine (didodecanoyl, n-C12:0) + H2O → H+ + Dodecanoate (n-C12:0) + 1-Acyl-sn-glycero-3-phosphoethanolamine (n-C12:0) | periplasm | - | S3856 | -
Phospholipase A2 (phosphatidylethanolamine, n-C14:0) (periplasm) | phosphatidylethanolamine (ditetradecanoyl, n-C14:0) + H2O → 1-Acyl-sn-glycero-3-phosphoethanolamine (n-C14:0) + tetradecanoate (n-C14:0) + H+ | periplasm | - | S3856 | -
Phospholipase A2 (phosphatidylethanolamine, n-C14:1) (periplasm) | H2O + phosphatidylethanolamine (ditetradec-7-enoyl, n-C14:1) → H+ + 1-Acyl-sn-glycero-3-phosphoethanolamine (n-C14:1) + tetradecenoate (n-C14:1) | periplasm | - | S3856 | -
Phospholipase A2 (phosphatidylethanolamine, n-C16:0) (periplasm) | H2O + phosphatidylethanolamine (dihexadecanoyl, n-C16:0) → H+ + 1-Acyl-sn-glycero-3-phosphoethanolamine (n-C16:0) + Hexadecanoate (n-C16:0) | periplasm | - | S3856 | -
Phospholipase A2 (phosphatidylethanolamine, n-C16:1) (periplasm) | H2O + phosphatidylethanolamine (dihexadec-9enoyl, n-C16:1) → H+ + Hexadecenoate (n-C16:1) + 1-Acyl-sn-glycero-3-phosphoethanolamine (n-C16:1) | periplasm | - | S3856 | -
Phospholipase A2 (phosphatidylethanolamine, n-C18:0) (periplasm) | phosphatidylethanolamine (dioctadecanoyl, n-C18:0) + H2O → H+ + 1-Acyl-sn-glycero-3-phosphoethanolamine (n-C18:0) + octadecanoate (n-C18:0) | periplasm | - | S3856 | -
Phospholipase A2 (phosphatidylethanolamine, n-C18:1) (periplasm) | phosphatidylethanolamine (dioctadec-11-enoyl, n-C18:1) + H2O → octadecenoate (n-C18:1) + H+ + 1-Acyl-sn-glycero-3-phosphoethanolamine (n-C18:1) | periplasm | - | S3856 | -

Subsystem: Glycerophospholipid Metabolism